phosphatidylcholine acyl editing in Diaphorobacter nitroreducens
Subsystem of Diaphorobacter-nitroreducens (paromita98/RECONSTRUCTION-OF-GENOME-SCALE-METABOLIC-MODEL), a genome-scale metabolic model of Diaphorobacter nitroreducens. It holds 59 reactions and 2 genes.

1. Butanoate:CoA ligase (AMP-forming) (rxn00873_c0), EC 6.2.1.3
   ATP + CoA + Butyrate -> PPi + H+ + AMP + Butyryl-CoA  (cytosol)
   Genes: NZ_CP016278_1_2692444_2694141 or NZ_CP016278_1_3506630_3508318

2. FACOAL140(ISO) (rxn05247_c0), EC 6.2.1.3
   ATP + CoA + fa1 -> PPi + AMP + fa1coa  (cytosol)
   Genes: NZ_CP016278_1_2692444_2694141 or NZ_CP016278_1_3506630_3508318

3. FACOAL150(anteiso) (rxn05248_c0), EC 6.2.1.3
   ATP + CoA + fa4 -> PPi + AMP + fa4coa  (cytosol)
   Genes: NZ_CP016278_1_2692444_2694141 or NZ_CP016278_1_3506630_3508318

4. FACOAL150(ISO) (rxn05249_c0), EC 6.2.1.3
   ATP + CoA + fa3 -> PPi + AMP + fa3coa  (cytosol)
   Genes: NZ_CP016278_1_2692444_2694141 or NZ_CP016278_1_3506630_3508318

5. FACOAL160(ISO) (rxn05250_c0), EC 6.2.1.3
   ATP + CoA + fa6 -> PPi + AMP + fa6coa  (cytosol)
   Genes: NZ_CP016278_1_2692444_2694141 or NZ_CP016278_1_3506630_3508318

6. FACOAL170(anteiso) (rxn05251_c0), EC 6.2.1.3
   ATP + CoA + fa12 -> PPi + AMP + fa12coa  (cytosol)
   Genes: NZ_CP016278_1_2692444_2694141 or NZ_CP016278_1_3506630_3508318

7. FACOAL170(ISO) (rxn05252_c0), EC 6.2.1.3
   ATP + CoA + fa11 -> PPi + AMP + fa11coa  (cytosol)
   Genes: NZ_CP016278_1_2692444_2694141 or NZ_CP016278_1_3506630_3508318

8. Phosphatidylcholine 2-acylhydrolase (rxn05965_c0), EC 3.1.1.4
   H2O + Lecithin <-> H+ + Carboxylic acid + 2-Lysolecithin  (cytosol)

9. Plasmenylethanolamine 2-acylhydrolase (rxn07256_c0), EC 3.1.1.4
   H2O + Plasmenylethanolamine <-> H+ + Carboxylic acid + 1-Alkenylglycerophosphoethanolamine  (cytosol)

10. Plasmanylcholine 2-acylhydrolase (rxn07264_c0), EC 3.1.1.4
   H2O + 1-Radyl-2-acyl-sn-glycero-3-phosphocholine <-> H+ + Carboxylic acid + 1-Alkyl-sn-glycero-3-phosphocholine  (cytosol)

11. Plasmenylcholine 2-acylhydrolase (rxn11977_c0), EC 3.1.1.4
   H2O + Plasmenylcholine <-> H+ + Carboxylic acid + 1-Alkenylglycerophosphocholine  (cytosol)

12. Plasmenylcholine 2-acylhydrolase (rxn06312_c0), EC 3.1.1.4
   H2O + Plasmenylcholine <-> H+ + Alkanate + 1-Alkenylglycerophosphocholine  (cytosol)

13. fatty-acid-CoA ligase (decanoate transport via vectoral Co-A coupling) (rxn08448_c0), EC 6.2.1.3
   ATP [cytosol] + CoA [cytosol] + H+ [extracellular space] + Decanoate [extracellular space] -> PPi [cytosol] + 2 H+ [cytosol] + AMP [cytosol] + Decanoyl-CoA [cytosol]
   Genes: NZ_CP016278_1_2692444_2694141 or NZ_CP016278_1_3506630_3508318

14. fatty-acid-CoA ligase (dodecanoate transport via vectoral Co-A coupling) (rxn08449_c0), EC 6.2.1.3
   ATP [cytosol] + CoA [cytosol] + H+ [extracellular space] + ddca [extracellular space] -> PPi [cytosol] + 2 H+ [cytosol] + AMP [cytosol] + Lauroyl-CoA [cytosol]
   Genes: NZ_CP016278_1_2692444_2694141 or NZ_CP016278_1_3506630_3508318

15. fatty-acid-CoA ligase (tetradecanoate transport via vectoral Co-A coupling) (rxn08450_c0), EC 6.2.1.3
   ATP [cytosol] + CoA [cytosol] + H+ [extracellular space] + Myristic acid [extracellular space] -> PPi [cytosol] + 2 H+ [cytosol] + AMP [cytosol] + Myristoyl-CoA [cytosol]
   Genes: NZ_CP016278_1_2692444_2694141 or NZ_CP016278_1_3506630_3508318

16. fatty-acid-CoA ligase (tetradecenoate transport via vectoral Co-A coupling) (rxn08451_c0), EC 6.2.1.3
   ATP [cytosol] + CoA [cytosol] + H+ [extracellular space] + tetradecenoate [extracellular space] -> PPi [cytosol] + H+ [cytosol] + AMP [cytosol] + Tetradecenoyl-CoA [cytosol]
   Genes: NZ_CP016278_1_2692444_2694141 or NZ_CP016278_1_3506630_3508318

17. fatty-acid-CoA ligase (hexadecanoate transport via vectoral Co-A coupling) (rxn08452_c0), EC 6.2.1.3
   ATP [cytosol] + CoA [cytosol] + H+ [extracellular space] + Palmitate [extracellular space] -> PPi [cytosol] + 2 H+ [cytosol] + AMP [cytosol] + Palmitoyl-CoA [cytosol]
   Genes: NZ_CP016278_1_2692444_2694141 or NZ_CP016278_1_3506630_3508318

18. fatty-acid-CoA ligase (hexadecenoate transport via vectoral Co-A coupling) (rxn08453_c0), EC 6.2.1.3
   ATP [cytosol] + CoA [cytosol] + H+ [extracellular space] + hexadecenoate [extracellular space] -> PPi [cytosol] + H+ [cytosol] + AMP [cytosol] + Hexadecenoyl-CoA [cytosol]
   Genes: NZ_CP016278_1_2692444_2694141 or NZ_CP016278_1_3506630_3508318

19. fatty-acid-CoA ligase (octadecanoate transport via vectoral Co-A coupling) (rxn08454_c0), EC 6.2.1.3
   ATP [cytosol] + CoA [cytosol] + H+ [extracellular space] + ocdca [extracellular space] -> PPi [cytosol] + 2 H+ [cytosol] + AMP [cytosol] + strcoa [cytosol]
   Genes: NZ_CP016278_1_2692444_2694141 or NZ_CP016278_1_3506630_3508318

20. fatty-acid-CoA ligase (octadecenoate transport via vectoral Co-A coupling) (rxn08455_c0), EC 6.2.1.3
   ATP [cytosol] + CoA [cytosol] + H+ [extracellular space] + octadecenoate [extracellular space] -> PPi [cytosol] + H+ [cytosol] + AMP [cytosol] + Octadecenoyl-CoA [cytosol]
   Genes: NZ_CP016278_1_2692444_2694141 or NZ_CP016278_1_3506630_3508318

21. fatty-acid-CoA ligase (hexanoate transport via vectoral Co-A coupling) (rxn08456_c0), EC 6.2.1.3
   ATP [cytosol] + CoA [cytosol] + H+ [extracellular space] + Hexanoate [extracellular space] -> PPi [cytosol] + 2 H+ [cytosol] + AMP [cytosol] + Hexanoyl-CoA [cytosol]
   Genes: NZ_CP016278_1_2692444_2694141 or NZ_CP016278_1_3506630_3508318

22. fatty-acid-CoA ligase (octanoate transport via vectoral Co-A coupling) (rxn08457_c0), EC 6.2.1.3
   ATP [cytosol] + CoA [cytosol] + H+ [extracellular space] + octanoate [extracellular space] -> PPi [cytosol] + 2 H+ [cytosol] + AMP [cytosol] + Octanoyl-CoA [cytosol]
   Genes: NZ_CP016278_1_2692444_2694141 or NZ_CP016278_1_3506630_3508318

23. Phospholipase A2 (phosphatidate, n-C12:0) (periplasm) (rxn09144_c0), EC 3.1.1.4
   H2O + 1,2-didodecanoyl-sn-glycerol 3-phosphate -> 2 H+ + ddca + 1-dodecanoyl-sn-glycerol 3-phosphate  (cytosol)

24. acyl-coenzyme A ligase (rxn09452_c0), EC 6.2.1.3
   ATP + CoA + ddca -> PPi + H+ + AMP + Lauroyl-CoA  (cytosol)
   Genes: NZ_CP016278_1_2692444_2694141 or NZ_CP016278_1_3506630_3508318

25. Phospholipase A2 (phosphatidate, n-C14:0) (periplasm) (rxn09145_c0), EC 3.1.1.4
   H2O + 1,2-ditetradecanoyl-sn-glycerol 3-phosphate -> 2 H+ + Myristic acid + 1-tetradecanoyl-sn-glycerol 3-phosphate  (cytosol)

26. acyl-coenzyme A ligase (rxn05736_c0), EC 6.2.1.3
   ATP + CoA + Myristic acid -> PPi + H+ + AMP + Myristoyl-CoA  (cytosol)
   Genes: NZ_CP016278_1_2692444_2694141 or NZ_CP016278_1_3506630_3508318

27. Phospholipase A2 (phosphatidate, n-C14:1) (periplasm) (rxn09146_c0), EC 3.1.1.4
   H2O + 1,2-ditetradec-7-enoyl-sn-glycerol 3-phosphate -> H+ + 1-tetradec-7-enoyl-sn-glycerol 3-phosphate + tetradecenoate  (cytosol)

28. Phospholipase A2 (phosphatidate, n-C16:0) (periplasm) (rxn09147_c0), EC 3.1.1.4
   H2O + 1,2-dihexadecanoyl-sn-glycerol 3-phosphate -> H+ + Palmitate + 1-hexadecanoyl-sn-glycerol 3-phosphate  (cytosol)

29. Palmitate:CoA ligase (AMP-forming) (rxn00947_c0), EC 6.2.1.3
   ATP + CoA + Palmitate -> PPi + H+ + AMP + Palmitoyl-CoA  (cytosol)
   Genes: NZ_CP016278_1_2692444_2694141 or NZ_CP016278_1_3506630_3508318

30. Phospholipase A2 (phosphatidate, n-C16:1) (periplasm) (rxn09148_c0), EC 3.1.1.4
   H2O + 1,2-dihexadec-9-enoyl-sn-glycerol 3-phosphate -> H+ + 1-hexadec-9-enoyl-sn-glycerol 3-phosphate + hexadecenoate  (cytosol)

31. Phospholipase A2 (phosphatidate, n-C18:0) (periplasm) (rxn09149_c0), EC 3.1.1.4
   H2O + 1,2-dioctadecanoyl-sn-glycerol 3-phosphate -> 2 H+ + 1-octadecanoyl-sn-glycerol 3-phosphate + ocdca  (cytosol)

32. acyl-coenzyme A ligase (rxn09449_c0), EC 6.2.1.3
   ATP + CoA + ocdca -> PPi + H+ + AMP + strcoa  (cytosol)
   Genes: NZ_CP016278_1_2692444_2694141 or NZ_CP016278_1_3506630_3508318

33. Phospholipase A2 (phosphatidate, n-C18:1) (periplasm) (rxn09150_c0), EC 3.1.1.4
   H2O + 1,2-dioctadec-11-enoyl-sn-glycerol 3-phosphate -> H+ + 1-octadec-11-enoyl-sn-glycerol 3-phosphate + octadecenoate  (cytosol)

34. Phospholipase A2 (phosphatidylethanolamine, n-C12:0) (periplasm) (rxn09151_c0), EC 3.1.1.4
   H2O + phosphatidylethanolamine didodecanoyl -> H+ + ddca + 1-Acyl-sn-glycero-3-phosphoethanolamine dodecanoyl  (cytosol)

35. Phospholipase A2 (phosphatidylethanolamine, n-C14:0) (periplasm) (rxn09152_c0), EC 3.1.1.4
   H2O + phosphatidylethanolamine ditetradecanoyl -> H+ + Myristic acid + 1-Acyl-sn-glycero-3-phosphoethanolamine tetradecanoyl  (cytosol)

36. Phospholipase A2 (phosphatidylethanolamine, n-C14:1) (periplasm) (rxn09153_c0), EC 3.1.1.4
   H2O + phosphatidylethanolamine ditetradec-7-enoyl -> H+ + tetradecenoate + 1-Acyl-sn-glycero-3-phosphoethanolamine tetradec-7-enoyl  (cytosol)

37. Phospholipase A2 (phosphatidylethanolamine, n-C16:0) (periplasm) (rxn09154_c0), EC 3.1.1.4
   H2O + phosphatidylethanolamine dihexadecanoyl -> H+ + Palmitate + 1-Acyl-sn-glycero-3-phosphoethanolamine hexadecanoyl  (cytosol)

38. Phospholipase A2 (phosphatidylethanolamine, n-C16:1) (periplasm) (rxn09155_c0), EC 3.1.1.4
   H2O + phosphatidylethanolamine dihexadec-9enoyl -> H+ + hexadecenoate + 1-Acyl-sn-glycero-3-phosphoethanolamine hexadec-9-enoyl  (cytosol)

39. Phospholipase A2 (phosphatidylethanolamine, n-C18:0) (periplasm) (rxn09156_c0), EC 3.1.1.4
   H2O + phosphatidylethanolamine dioctadecanoyl -> H+ + ocdca + 2-Acyl-sn-glycero-3-phosphoethanolamine (n-C18:0)  (cytosol)

40. Phospholipase A2 (phosphatidylethanolamine, n-C18:1) (periplasm) (rxn09157_c0), EC 3.1.1.4
   H2O + phosphatidylethanolamine dioctadec-11-enoyl -> H+ + octadecenoate + L-2-Lysophosphatidylethanolamine  (cytosol)

41. Phospholipase A2 (phosphatidylglycerol, n-C12:0) (periplasm) (rxn09158_c0), EC 3.1.1.4
   H2O + Phosphatidylglycerol didodecanoyl -> H+ + ddca + 1-Acyl-sn-glycero-3-phosphoglycerol dodecanoyl  (cytosol)

42. Phospholipase A2 (phosphatidylglycerol, n-C14:0) (periplasm) (rxn09159_c0), EC 3.1.1.4
   H2O + Phosphatidylglycerol ditetradecanoyl -> H+ + Myristic acid + 1-Acyl-sn-glycero-3-phosphoglycerol tetradecanoyl  (cytosol)

43. Phospholipase A2 (phosphatidylglycerol, n-C14:1) (periplasm) (rxn09160_c0), EC 3.1.1.4
   H2O + Phosphatidylglycerol ditetradec-7-enoyl -> H+ + tetradecenoate + 1-Acyl-sn-glycero-3-phosphoglycerol tetradec-7-enoyl  (cytosol)

44. Phospholipase A2 (phosphatidylglycerol, n-C16:0) (periplasm) (rxn09161_c0), EC 3.1.1.4
   H2O + Phosphatidylglycerol dihexadecanoyl -> H+ + Palmitate + 1-Acyl-sn-glycero-3-phosphoglycerol hexadecanoyl  (cytosol)

45. Phospholipase A2 (phosphatidylglycerol, n-C16:1) (periplasm) (rxn09162_c0), EC 3.1.1.4
   H2O + Phosphatidylglycerol dihexadec-9-enoyl -> H+ + hexadecenoate + 1-Acyl-sn-glycero-3-phosphoglycerol hexadec-9-enoyl  (cytosol)

46. Phospholipase A2 (phosphatidylglycerol, n-C18:0) (periplasm) (rxn09163_c0), EC 3.1.1.4
   H2O + Phosphatidylglycerol dioctadecanoyl -> H+ + ocdca + 1-Acyl-sn-glycero-3-phosphoglycerol octadecanoyl  (cytosol)

47. Phospholipase A2 (phosphatidylglycerol, n-C18:1) (periplasm) (rxn09164_c0), EC 3.1.1.4
   H2O + Phosphatidylglycerol dioctadec-11-enoyl -> H+ + octadecenoate + 1-Acyl-sn-glycero-3-phosphoglycerol octadec-11-enoyl  (cytosol)

48. octanoyl-CoA ligase (rxn09444_c0), EC 6.2.1.3
   ATP + CoA + octanoate -> PPi + H+ + AMP + Octanoyl-CoA  (cytosol)
   Genes: NZ_CP016278_1_2692444_2694141 or NZ_CP016278_1_3506630_3508318

49. fatty-acid--CoA ligase (octadecynoate) (rxn09447_c0), EC 6.2.1.3
   ATP + CoA + octadecynoate -> PPi + AMP + Octadecynoyl-CoA  (cytosol)
   Genes: NZ_CP016278_1_2692444_2694141 or NZ_CP016278_1_3506630_3508318

50. fatty-acid--CoA ligase (decanoate), peroxisomal (rxn09453_c0), EC 6.2.1.3
   ATP + CoA + Decanoate -> PPi + H+ + AMP + Decanoyl-CoA  (cytosol)
   Genes: NZ_CP016278_1_2692444_2694141 or NZ_CP016278_1_3506630_3508318

51. fatty-acid--CoA ligase (Iso-C16:1) (rxn10019_c0), EC 6.2.1.3
   ATP + CoA + Fatty acid (Iso-C16:1) <-> PPi + H+ + AMP + Iso-C16:1 CoA  (cytosol)
   Genes: NZ_CP016278_1_2692444_2694141 or NZ_CP016278_1_3506630_3508318

52. fatty-acid--CoA ligase (anteiso-C17:1) (rxn10020_c0), EC 6.2.1.3
   ATP + CoA + Fatty acid (Anteiso-C17:1) <-> PPi + H+ + AMP + Anteiso-C17:1 CoA  (cytosol)
   Genes: NZ_CP016278_1_2692444_2694141 or NZ_CP016278_1_3506630_3508318

53. fatty-acid--CoA ligase (Iso-C17:1) (rxn10021_c0), EC 6.2.1.3
   ATP + CoA + Fatty acid (Iso-C17:1) <-> PPi + H+ + AMP + Iso-C17:1 CoA  (cytosol)
   Genes: NZ_CP016278_1_2692444_2694141 or NZ_CP016278_1_3506630_3508318

54. fatty-acid--CoA ligase (Iso-C14:0) (rxn10404_c0), EC 6.2.1.3
   ATP + CoA + fa1 -> PPi + AMP + Iso-C14:0 CoA  (cytosol)
   Genes: NZ_CP016278_1_2692444_2694141 or NZ_CP016278_1_3506630_3508318

55. fatty-acid--CoA ligase (anteiso-C15:0) (rxn10405_c0), EC 6.2.1.3
   ATP + CoA + fa4 -> PPi + AMP + Anteiso-C15:0 CoA  (cytosol)
   Genes: NZ_CP016278_1_2692444_2694141 or NZ_CP016278_1_3506630_3508318

56. fatty-acid--CoA ligase (Iso-C15:0) (rxn10406_c0), EC 6.2.1.3
   ATP + CoA + fa3 -> PPi + AMP + Iso-C15:0 CoA  (cytosol)
   Genes: NZ_CP016278_1_2692444_2694141 or NZ_CP016278_1_3506630_3508318

57. fatty-acid--CoA ligase (Iso-C16:0) (rxn10407_c0), EC 6.2.1.3
   ATP + CoA + fa6 -> PPi + AMP + Iso-C16:0 CoA  (cytosol)
   Genes: NZ_CP016278_1_2692444_2694141 or NZ_CP016278_1_3506630_3508318

58. fatty-acid--CoA ligase (Iso-C17:0) (rxn10409_c0), EC 6.2.1.3
   ATP + CoA + fa11 -> PPi + AMP + Iso-C17:0 CoA  (cytosol)
   Genes: NZ_CP016278_1_2692444_2694141 or NZ_CP016278_1_3506630_3508318

59. acyl coa transferase (c18:1(c9)) (rxn12282_c0), EC 6.2.1.3
   ATP + CoA + Oleate -> PPi + H+ + AMP + cis-octadec-9-enoyl-coa  (cytosol)
   Genes: NZ_CP016278_1_2692444_2694141 or NZ_CP016278_1_3506630_3508318

Genes: NZ_CP016278_1_2692444_2694141, NZ_CP016278_1_3506630_3508318